Klebsiella pneumoniae subsp. pneumoniae MGH 78578 (cnapy-org/metabolic-pathway-maps): Transport, Outer Membrane
Organism: Klebsiella pneumoniae subsp. pneumoniae MGH 78578
33 reactions and 21 genes.

reaction | equation | compartment | EC | gene rule | PMID
1,3-propanediol transporter via diffusion (extracellular to periplasm) | 1,3-Propanediol [extracellular space] <-> 1,3-Propanediol [periplasm] | several | - | - | -
1,4-alpha-D-glucan transport via diffusion (extracellular to periplasm) irreversible | 1,4-alpha-D-glucan [extracellular space] -> 1,4-alpha-D-glucan [periplasm] | several | 2.4.1.161 | lamB | -
Adenosine transport via diffusion (extracellular to periplasm) | Adenosine [extracellular space] <-> Adenosine [periplasm] | several | - | tsx | -
Adenosylcobalimin transport via ton system (extermal) | Adenosylcobalamin [extracellular space] + H+ [periplasm] -> Adenosylcobalamin [periplasm] + H+ [cytosol] | several | - | tonB and btuB and exbB and exbD | -
Cobinamide transport via ton system (extermal) | Cobinamide [extracellular space] + H+ [periplasm] -> Cobinamide [periplasm] + H+ [cytosol] | several | - | tonB and btuB and exbB and exbD | -
Cob(1)alamin transport via ton system (extermal) | Cob(I)alamin [extracellular space] + H+ [periplasm] -> Cob(I)alamin [periplasm] + H+ [cytosol] | several | - | tonB and btuB and exbB and exbD | -
Copper transport out via proton antiport | Cu+ [cytosol] + H+ [extracellular space] -> Cu+ [extracellular space] + H+ [cytosol] | several | - | KPN_04737 and KPN_04738 and KPN_04736 and KPN_04739 | -
Deoxyadenosine transport via diffusion (extracellular to periplasm) | Deoxyadenosine [extracellular space] <-> Deoxyadenosine [periplasm] | several | - | tsx | -
Deoxycytidine transport via diffusion (extracellular to periplasm) | Deoxycytidine [extracellular space] <-> Deoxycytidine [periplasm] | several | - | tsx | -
Fatty acid (dodecanoate) transport via facilitated irreversible diffusion (extracellular to periplasm) | Dodecanoate (n-C12:0) [extracellular space] -> Dodecanoate (n-C12:0) [periplasm] | several | - | fadL | -
Deoxyuridine transport via diffusion (extracellular to periplasm) | Deoxyuridine [extracellular space] <-> Deoxyuridine [periplasm] | several | - | tsx | -
Ferric 2,3-dihydroxybenzoylserine transport via ton system (extracellular) | Ferric 2,3-dihydroxybenzoylserine [extracellular space] + H+ [periplasm] -> Ferric 2,3-dihydroxybenzoylserine [periplasm] + H+ [cytosol] | several | - | (tonB and exbB and cirA and exbD) or (ybiL and exbB and tonB and exbD) | -
Fe(III)hydroxamine transport via ton system (extracellular) | Fe(III)hydroxamate [extracellular space] + H+ [periplasm] -> Fe(III)hydroxamate [periplasm] + H+ [cytosol] | several | - | exbD and exbB and tonB and fhuA | -
Ferrichrome transport via ton system (extracellular) | Ferrichrome [extracellular space] + H+ [periplasm] -> Ferrichrome [periplasm] + H+ [cytosol] | several | - | exbD and exbB and tonB and fhuA | -
Fe-enterobactin transport via ton system (extracellular) | Fe-enterobactin [extracellular space] + H+ [periplasm] -> Fe-enterobactin [periplasm] + H+ [cytosol] | several | - | tonB and exbB and fepA and exbD | -
Ferroxamine transport via ton system (extracellular) | Ferroxamine [extracellular space] + H+ [periplasm] -> Ferroxamine [periplasm] + H+ [cytosol] | several | - | exbD and exbB and tonB and fhuA | -
Glucose transport via diffusion (extracellular to periplasm) | D-Glucose [extracellular space] <-> D-Glucose [periplasm] | several | - | phoE or ompC or KPN_02430 or ompF or ompN | -
Glucose transport via diffusion (extracellular to periplasm) | D-Glucose [extracellular space] -> D-Glucose [periplasm] | several | - | lamB | -
Guanine transport via diffusion (extracellular to periplasm) | Guanine [extracellular space] <-> Guanine [periplasm] | several | - | tsx | -
H2O transport via diffusion (extracellular to periplasm) | H2O [extracellular space] <-> H2O [periplasm] | several | - | ompF or ompC or phoE or ompA or KPN_02430 or ompN | -
Hexadecanoate transport via facilitated irreversible diffusion (extracellular to periplasm) | Hexadecanoate (n-C16:0) [extracellular space] -> Hexadecanoate (n-C16:0) [periplasm] | several | - | fadL | -
Hexadecenoate transport via facilitated irreversible diffusion (extracellular to periplasm) | Hexadecenoate (n-C16:1) [extracellular space] -> Hexadecenoate (n-C16:1) [periplasm] | several | - | fadL | -
Inosine transport via diffusion (extracellular to periplasm) | Inosine [extracellular space] <-> Inosine [periplasm] | several | - | tsx | -
Maltohexaose transport via diffusion (extracellular to periplasm) irreversible | Maltohexaose [extracellular space] -> Maltohexaose [periplasm] | several | - | lamB | -
MaltopentaoseMaltotriose transport via diffusion (extracellular to periplasm) irreversible | Maltopentaose [extracellular space] -> Maltopentaose [periplasm] | several | - | lamB | -
Maltotriose transport via diffusion (extracellular to periplasm) irreversible | Maltotriose [extracellular space] -> Maltotriose [periplasm] | several | - | lamB | -
MaltotetraoseMaltotriose transport via diffusion (extracellular to periplasm) irreversible | Maltotetraose [extracellular space] -> Maltotetraose [periplasm] | several | - | lamB | -
MaltoseMaltotriose transport via diffusion (extracellular to periplasm) irreversible | Maltose [extracellular space] -> Maltose [periplasm] | several | - | lamB | -
Octadecanoate transport via facilitated irreversible diffusion (extracellular to periplasm) | Octadecanoate (n-C18:0) [extracellular space] -> Octadecanoate (n-C18:0) [periplasm] | several | - | fadL | -
Octadecenoate (n-C18:1) transport via facilitated irreversible diffusion (extracellular to periplasm) | Octadecenoate (n-C18:1) [extracellular space] -> Octadecenoate (n-C18:1) [periplasm] | several | - | fadL | -
Tetradecanoate transport via facilitated irreversible diffusion (extracellular to periplasm) | Tetradecanoate (n-C14:0) [extracellular space] -> Tetradecanoate (n-C14:0) [periplasm] | several | - | fadL | -
Tetradecenoate transport via facilitated irreversible diffusion (extracellular to periplasm) | Tetradecenoate (n-C14:1) [extracellular space] -> Tetradecenoate (n-C14:1) [periplasm] | several | - | fadL | -
Uridine transport via diffusion (extracellular to periplasm) | Uridine [extracellular space] <-> Uridine [periplasm] | several | - | tsx | -

Genes: lamB, tsx, tonB, btuB, exbB, exbD, KPN_04737, KPN_04738, KPN_04736, KPN_04739, fadL, cirA, ybiL, fhuA, fepA, phoE, ompC, KPN_02430, ompF, ompN, ompA